Citrate cycle (TCA cycle) - Streptococcus suis ST1 (serotype 1)
KEGG pathway srp00020
Organism: Streptococcus suis ST1 (serotype 1) (Prokaryotes > Bacteria > Bacilli > Streptococcus)
Projected from a reference pathway through KEGG orthologs, so not all of it need apply to this organism.
Class: Metabolism > Carbohydrate metabolism

The citrate cycle (TCA cycle, Krebs cycle) is an important aerobic pathway for the final steps of the oxidation of carbohydrates and fatty acids. The cycle starts with acetyl-CoA, the activated form of acetate, derived from glycolysis and pyruvate oxidation for carbohydrates and from beta oxidation of fatty acids. The two-carbon acetyl group in acetyl-CoA is transferred to the four-carbon compound of oxaloacetate to form the six-carbon compound of citrate. In a series of reactions two carbons in citrate are oxidized to CO2 and the reaction pathway supplies NADH for use in the oxidative phosphorylation and other metabolic processes. The pathway also supplies important precursor metabolites including 2-oxoglutarate. At the end of the cycle the remaining four-carbon part is transformed back to oxaloacetate. According to the genome sequence data, many organisms seem to lack genes for the full cycle, but contain genes for specific segments.

Citrate cycle, first carbon oxidation, oxaloacetate => 2-oxoglutarate (module M00010, complete in this genome):
(1) Oxaloacetate + Acetyl-CoA <=> Citrate. Citrate + CoA <=> Acetyl-CoA + H2O + Oxaloacetate (R00351, EC 2.3.3.1, 2.3.3.5). Catalysed by citrate synthase: SSUST1_0756.
(2) Citrate <=> Isocitrate. Citrate <=> cis-Aconitate + H2O (R01325, EC 4.2.1.3). Catalysed by aconitate hydratase: acnA (SSUST1_0755). Then: Isocitrate <=> cis-Aconitate + H2O (R01900, EC 4.2.1.3). Catalysed by aconitate hydratase: acnA. Alternatively: Citrate <=> Isocitrate (R01324, EC 4.2.1.3). Catalysed by aconitate hydratase: acnA.
(3) Isocitrate => 2-Oxoglutarate. Isocitrate + NADP+ <=> Oxalosuccinate + NADPH + H+ (R01899, EC 1.1.1.42). Catalysed by isocitrate dehydrogenase: SSUST1_0759. Then: Oxalosuccinate <=> 2-Oxoglutarate + CO2 (R00268, EC 1.1.1.42). Catalysed by isocitrate dehydrogenase: SSUST1_0759. Alternatively: Isocitrate + NADP+ <=> 2-Oxoglutarate + CO2 + NADPH + H+ (R00267, EC 1.1.1.42). Catalysed by isocitrate dehydrogenase: SSUST1_0759.

Pyruvate oxidation, pyruvate => acetyl-CoA (module M00307, complete in this genome):
(1) Pyruvate + Thiamin diphosphate => 2-(alpha-Hydroxyethyl)thiamine diphosphate. Pyruvate + Thiamin diphosphate <=> 2-(alpha-Hydroxyethyl)thiamine diphosphate + CO2 (R00014, EC 1.2.4.1). Catalysed by pyruvate dehydrogenase E1 component subunit alpha: pdhA (SSUST1_1726); pyruvate dehydrogenase E1 component subunit beta: SSUST1_1725.
(2) 2-(alpha-Hydroxyethyl)thiamine diphosphate + Enzyme N6-(lipoyl)lysine <=> [Dihydrolipoyllysine-residue acetyltransferase] S-acetyldihydrolipoyllysine + Thiamin diphosphate (R03270, EC 1.2.4.1). Catalysed by pyruvate dehydrogenase E1 component subunit alpha: pdhA; pyruvate dehydrogenase E1 component subunit beta: SSUST1_1725.
(3) [Dihydrolipoyllysine-residue acetyltransferase] S-acetyldihydrolipoyllysine <=> Acetyl-CoA + Enzyme N6-(dihydrolipoyl)lysine. Acetyl-CoA + Enzyme N6-(dihydrolipoyl)lysine <=> CoA + [Dihydrolipoyllysine-residue acetyltransferase] S-acetyldihydrolipoyllysine (R02569, EC 2.3.1.12). Catalysed by pyruvate dehydrogenase E2 component (dihydrolipoyllysine-residue acetyltransferase): SSUST1_1724.
- Alternative to steps 1-3: Pyruvate => Acetyl-CoA. Pyruvate + CoA + NAD+ <=> Acetyl-CoA + CO2 + NADH + H+ (R00209, EC 1.2.1.104). Catalysed by pyruvate dehydrogenase E1 component subunit alpha: pdhA; pyruvate dehydrogenase E1 component subunit beta: SSUST1_1725; dihydrolipoyl dehydrogenase: SSUST1_1723; pyruvate dehydrogenase E2 component (dihydrolipoyllysine-residue acetyltransferase): SSUST1_1724.
(4) Enzyme N6-(dihydrolipoyl)lysine <=> Enzyme N6-(lipoyl)lysine. Enzyme N6-(dihydrolipoyl)lysine + NAD+ <=> Enzyme N6-(lipoyl)lysine + NADH + H+ (R07618, EC 1.8.1.4). Catalysed by dihydrolipoyl dehydrogenase: SSUST1_1723.

Compounds on the reference map, across all species:
Pyruvate; Acetyl-CoA; 2-Oxoglutarate; Oxaloacetate; Succinate; Thiamin diphosphate; Phosphoenolpyruvate; Succinyl-CoA; Fumarate; (S)-Malate; Citrate; Isocitrate; cis-Aconitate; 2-(alpha-Hydroxyethyl)thiamine diphosphate; Oxalosuccinate; 3-Carboxy-1-hydroxypropyl-ThPP; Enzyme N6-(lipoyl)lysine; Enzyme N6-(dihydrolipoyl)lysine; [Dihydrolipoyllysine-residue succinyltransferase] S-succinyldihydrolipoyllysine; [Dihydrolipoyllysine-residue acetyltransferase] S-acetyldihydrolipoyllysine

Modules complete in this genome:
- Citrate cycle, first carbon oxidation, oxaloacetate => 2-oxoglutarate (M00010)
- Pyruvate oxidation, pyruvate => acetyl-CoA (M00307)

Related pathways:
- Glycolysis / Gluconeogenesis; Ascorbate and aldarate metabolism; Fatty acid biosynthesis; Fatty acid degradation; Oxidative phosphorylation; Arginine biosynthesis; Alanine, aspartate and glutamate metabolism; Valine, leucine and isoleucine degradation; Tyrosine metabolism; D-Amino acid metabolism; Glyoxylate and dicarboxylate metabolism
